Listeria_innocua_Clip11262_SEED_model (yw595/SEED): Reactions with no subsystem (part 4 of 4)
Organism: Listeria innocua Clip11262
595 reactions and 313 genes.

452. Spermidine-ABC transport (rxn05175), EC 3.6.3.31
   H2O [cytosol] + ATP [cytosol] + Spermidine [extracellular] -> ADP [cytosol] + Phosphate [cytosol] + H+ [cytosol] + Spermidine [cytosol]
   Genes: peg.3022 and peg.793 and peg.794 and peg.795

453. manganese transport in via proton symport (rxn05618), EC 2.A.55.-.-
   Mn2+ [extracellular] + H+ [extracellular] -> Mn2+ [cytosol] + H+ [cytosol]
   Genes: peg.1452

454. formate transport in via proton symport (rxn05559)
   Formate [extracellular] + H+ [extracellular] <-> Formate [cytosol] + H+ [cytosol]
   Genes: (peg.3056) or (peg.905)

455. Formate:NAD+ oxidoreductase (rxn00371), EC 1.2.1.2
   NAD + Formate -> NADH + CO2  (cytosol)
   Genes: peg.2711 and peg.2713

456. Gly-Leu ABC transporters (rxn12849), EC 3.A.1.5.-
   H2O [cytosol] + ATP [cytosol] + Gly-Leu [extracellular] -> ADP [cytosol] + Phosphate [cytosol] + Gly-Leu [cytosol]
   Genes: (peg.180 and peg.181 and peg.182) or (peg.188) or (peg.198) or (peg.2137) or (peg.2281 and peg.2282 and peg.2283 and peg.2284 and peg.2285) or (peg.292) or (peg.3083)

457. Manganese-ABC transport (rxn05149), EC 3.6.3.35, 3.A.1.15.-, 7.2.2.c
   H2O [cytosol] + ATP [cytosol] + Mn2+ [extracellular] -> ADP [cytosol] + Phosphate [cytosol] + Mn2+ [cytosol] + H+ [cytosol]
   Genes: peg.1948 and peg.1949 and peg.1950

458. Superoxide:superoxide oxidoreductase (rxn00206), EC 1.15.1.1
   2 O2- -> O2 + H2O2  (cytosol)
   Genes: peg.1467

459. molybdate transport via ABC system (rxn05619), EC 3.6.3.29, 3.A.1.8.-
   H2O [cytosol] + ATP [cytosol] + Molybdate [extracellular] -> ADP [cytosol] + Phosphate [cytosol] + H+ [cytosol] + Molybdate [cytosol]
   Genes: peg.1021 and peg.1022 and peg.1023

460. Lead (Pb+2) ABC transporter (rxn10344)
   H2O [cytosol] + ATP [cytosol] + Pb [cytosol] -> ADP [cytosol] + Phosphate [cytosol] + H+ [cytosol] + Pb [extracellular]
   Genes: peg.640

461. ATP:cytidine 5'-phosphotransferase (rxn00365), EC 2.7.1.48
   ATP + Cytidine <-> ADP + CMP  (cytosol)
   Genes: peg.1521

462. cobalt transport in/out via permease (no H+) (rxn10474)
   Co2+ [extracellular] -> Co2+ [cytosol]
   Genes: peg.1042 and peg.647

463. ethanolamine transport in/out via proton symport (rxn05551), EC 2.A.3.5.-
   H+ [extracellular] + Aminoethanol [extracellular] -> H+ [cytosol] + Aminoethanol [cytosol]
   Genes: peg.1140

464. Dipeptide transport via ABC system (ala-asp) (rxn05533), EC 3.6.3.23, 3.A.1.5.-
   H2O [cytosol] + ATP [cytosol] + ala-L-asp-L [extracellular] -> ADP [cytosol] + Phosphate [cytosol] + H+ [cytosol] + ala-L-asp-L [cytosol]
   Genes: (peg.180 and peg.181 and peg.182) or (peg.188) or (peg.198) or (peg.2137) or (peg.2281 and peg.2282 and peg.2283 and peg.2284 and peg.2285) or (peg.292) or (peg.3083)

465. isohexadecanoyl-lipoteichoic acid synthesis (n=24), linked, N-acetylglucosamine substituted (rxn10315), EC 2.7.8.-
   24 UDP-N-acetylglucosamine + Isohexadecanoyllipoteichoic acid (n=24), linked, unsubstituted <-> 24 UDP + Isohexadecanoyllipoteichoic acid (n=24), linked, N-acetyl-D-glucosamine  (cytosol)
   Genes: (peg.2645) or (peg.948)

466. ATP:nicotinamide-nucleotide adenylyltransferase (rxn00105), EC 2.7.7.18
   ATP + Nicotinamide ribonucleotide <-> NAD + PPi  (cytosol)
   Genes: peg.1512

467. dihydrolipoylprotein:NAD+ oxidoreductase (rxn06493), EC 1.8.1.4
   NAD + Dihydrolipolprotein <-> NADH + H+ + Lipoylprotein  (cytosol)
   Genes: (peg.1375 and peg.1376 and peg.2502) or (peg.2502)

468. L-lysine reversible transport via proton symport (rxn09674)
   L-Lysine [extracellular] + H+ [extracellular] -> L-Lysine [cytosol] + H+ [cytosol]
   Genes: peg.786

469. FMNH2:NAD+ oxidoreductase (rxn03974), EC 1.5.1.29
   NADH + FMN + H+ -> NAD + FMNH2  (cytosol)
   Genes: peg.2428

470. glutathione:NADP+ oxidoreductase (rxn00086), EC 1.8.1.7
   NADP + 2 GSH <-> NADPH + H+ + Oxidized glutathione  (cytosol)
   Genes: peg.899

471. potassium transport out via proton antiport (rxn05596), EC 2.A.37.-.-
   H+ [extracellular] + K+ [cytosol] <-> H+ [cytosol] + K+ [extracellular]
   Genes: peg.1012

472. (R)-Glycerate:NADP+ oxidoreductase (rxn01281), EC 1.1.1.60
   NADP + Glycerate <-> NADPH + H+ + Tartronate semialdehyde  (cytosol)
   Genes: peg.994

473. maltohexaose transport via ABC system (rxn10174)
   H2O [cytosol] + ATP [cytosol] + Maltohexaose [extracellular] -> ADP [cytosol] + Phosphate [cytosol] + H+ [cytosol] + Maltohexaose [cytosol]
   Genes: peg.2214 and peg.2215 and peg.2216

474. D-alanine transport in via proton symport (rxn05494), EC 2.A.3.1.-
   H+ [extracellular] + D-Alanine [extracellular] <-> H+ [cytosol] + D-Alanine [cytosol]
   Genes: peg.775

475. stearoyl-lipoteichoic acid synthesis (n=24), unlinked, D-alanine substituted (rxn10318)
   24 ATP + 24 D-Alanine + Stearoyllipoteichoic acid (n=24), linked, unsubstituted -> 24 PPi + 24 AMP + Stearoyllipoteichoic acid (n=24), linked, D-alanine substituted  (cytosol)
   Genes: peg.960

476. isopentadecanoyl-lipoteichoic acid synthesis (n=24), unlinked, D-alanine substituted (rxn10322)
   24 ATP + 24 D-Alanine + Isopentadecanoyllipoteichoic acid (n=24), linked, unsubstituted -> 24 PPi + 24 AMP + Isopentadecanoyllipoteichoic acid (n=24), linked, D-alanine substituted  (cytosol)
   Genes: peg.960

477. isoheptadecanoyl-lipoteichoic acid synthesis (n=24), unlinked, D-alanine substituted (rxn10319)
   24 ATP + 24 D-Alanine + Isoheptadecanoyllipoteichoic acid (n=24), linked, unsubstituted -> 24 PPi + 24 AMP + Isoheptadecanoyllipoteichoic acid (n=24), linked, D-alanine substituted  (cytosol)
   Genes: peg.960

478. palmitoyl-lipoteichoic acid synthesis (n=24), unlinked, D-alanine substituted (rxn10316)
   24 ATP + 24 D-Alanine + Palmitoyllipoteichoic acid (n=24), linked, unsubstituted -> 24 PPi + 24 AMP + Palmitoyllipoteichoic acid (n=24), linked, D-alanine substituted  (cytosol)
   Genes: peg.960

479. isohexadecanoyl-lipoteichoic acid synthesis (n=24), unlinked, D-alanine substituted (rxn10324)
   24 ATP + 24 D-Alanine + Isohexadecanoyllipoteichoic acid (n=24), linked, unsubstituted -> 24 PPi + 24 AMP + Isohexadecanoyllipoteichoic acid (n=24), linked, D-alanine substituted  (cytosol)
   Genes: peg.960

480. myristoyl-lipoteichoic acid synthesis (n=24), unlinked, D-alanine substituted (rxn10317)
   24 ATP + 24 D-Alanine + Myristoyllipoteichoic acid (n=24), linked, unsubstituted -> 24 PPi + 24 AMP + 2 H+ + Myristoyllipoteichoic acid (n=24), linked, D-alanine substituted  (cytosol)
   Genes: peg.960

481. anteisoheptadecanoyl-lipoteichoic acid synthesis (n=24), unlinked, D-alanine substituted (rxn10320)
   24 ATP + 24 D-Alanine + Anteisoheptadecanoyllipoteichoic acid (n=24), linked, unsubstituted -> 24 PPi + 24 AMP + Anteisoheptadecanoyllipoteichoic acid (n=24), linked, D-alanine substituted  (cytosol)
   Genes: peg.960

482. isotetradecanoyl-lipoteichoic acid synthesis (n=24), unlinked, D-alanine substituted (rxn10321)
   24 ATP + 24 D-Alanine + Isotetradecanoyllipoteichoic acid (n=24), linked, unsubstituted -> 24 PPi + 24 AMP + Isotetradecanoyllipoteichoic acid (n=24), linked, D-alanine substituted  (cytosol)
   Genes: peg.960

483. anteisopentadecanoyl-lipoteichoic acid synthesis (n=24), unlinked, D-alanine substituted (rxn10323)
   24 ATP + H+ + 24 D-Alanine + Anteisopentadecanoyllipoteichoic acid (n=24), linked, unsubstituted -> 24 PPi + 24 AMP + Anteisopentadecanoyllipoteichoic acid (n=24), linked, D-alanine substituted  (cytosol)
   Genes: peg.960

484. D-AlanineD-Alanine ligase (ADP-forming) (rxn00851), EC 6.3.2.4
   ATP + 2 D-Alanine -> ADP + Phosphate + H+ + Ala-Ala  (cytosol)
   Genes: peg.843

485. UDP-N-acetylmuramoyl-L-alanyl-D-glutamyl-meso-2,6- (rxn03164), EC 6.3.2.15
   ATP + Ala-Ala + UDP-N-acetylmuramoyl-L-alanyl-D-gamma-glutamyl-meso-2-6-diaminopimelate -> ADP + Phosphate + H+ + UDP-N-acetylmuramoyl-L-alanyl-D-glutamyl-6-carboxy-L-lysyl-D-alanyl- D-alanine  (cytosol)
   Genes: peg.3059

486. Dipeptide transport via ABC system (cgly) (rxn05539), EC 3.6.3.23, 3.A.1.5.-
   H2O [cytosol] + ATP [cytosol] + Cys-Gly [extracellular] -> ADP [cytosol] + Phosphate [cytosol] + H+ [cytosol] + Cys-Gly [cytosol]
   Genes: (peg.180 and peg.181 and peg.182) or (peg.188) or (peg.198) or (peg.2137) or (peg.2281 and peg.2282 and peg.2283 and peg.2284 and peg.2285) or (peg.292) or (peg.3083)

487. Maltose-ABC transport (rxn05170), EC 3.6.3.18, 3.6.3.19, 3.A.1.1.-
   H2O [cytosol] + ATP [cytosol] + Maltose [extracellular] -> ADP [cytosol] + Phosphate [cytosol] + H+ [cytosol] + Maltose [cytosol]
   Genes: (peg.2214 and peg.2215 and peg.2216) or (peg.302) or (peg.847 and peg.848)

488. L-Proline-ABC transport (rxn05165), EC 3.6.3.22
   H2O [cytosol] + ATP [cytosol] + L-Proline [extracellular] -> ADP [cytosol] + Phosphate [cytosol] + H+ [cytosol] + L-Proline [cytosol]
   Genes: peg.1449

489. Gly-Phe ABC transporters (rxn12850), EC 3.A.1.5.-
   H2O [cytosol] + ATP [cytosol] + Gly-Phe [extracellular] -> ADP [cytosol] + Phosphate [cytosol] + Gly-Phe [cytosol]
   Genes: (peg.180 and peg.181 and peg.182) or (peg.188) or (peg.198) or (peg.2137) or (peg.2281 and peg.2282 and peg.2283 and peg.2284 and peg.2285) or (peg.292) or (peg.3083)

490. menauinol oxidase (7:2 protons) (rxn10046)
   0.5 O2 [cytosol] + 4 H+ [cytosol] + mql7 [cytosol] -> H2O [cytosol] + 4 H+ [extracellular] + Menaquinone 7 [cytosol]
   Genes: peg.13 and peg.14 and peg.15 and peg.16

491. Choline-ABC transport (rxn05159)
   H2O [cytosol] + ATP [cytosol] + Choline [extracellular] -> ADP [cytosol] + Phosphate [cytosol] + H+ [cytosol] + Choline [cytosol]
   Genes: peg.1453 and peg.1454 and peg.1455 and peg.1456

492. Arsenate transporter (rxn05506)
   Arsenate [cytosol] -> Arsenate [extracellular]
   Genes: peg.1327

493. palmitoyl-lipoteichoic acid synthesis (n=24), linked, N-acetylglucosamine substituted (rxn10307), EC 2.7.8.-
   24 UDP-N-acetylglucosamine + Palmitoyllipoteichoic acid (n=24), linked, unsubstituted <-> 24 UDP + Palmitoyllipoteichoic acid (n=24), linked, N-acetyl-D-glucosamine  (cytosol)
   Genes: (peg.2645) or (peg.948)

494. myristoyl-lipoteichoic acid synthesis (n=24), linked, N-acetylglucosamine substituted (rxn10308), EC 2.7.8.-
   24 UDP-N-acetylglucosamine + Myristoyllipoteichoic acid (n=24), linked, unsubstituted <-> 24 UDP + Myristoyllipoteichoic acid (n=24), linked, N-acetyl-D-glucosamine  (cytosol)
   Genes: (peg.2645) or (peg.948)

495. Crotono-betaine ABC transport (rxn05192)
   H2O [cytosol] + ATP [cytosol] + crotonobetaine [extracellular] -> ADP [cytosol] + Phosphate [cytosol] + H+ [cytosol] + crotonobetaine [cytosol]
   Genes: peg.1450

496. Choline ABC transport (rxn05184)
   H2O [cytosol] + ATP [cytosol] + Choline sulfate [extracellular] -> ADP [cytosol] + Phosphate [cytosol] + H+ [cytosol] + Choline sulfate [cytosol]
   Genes: peg.1453 and peg.1454 and peg.1455 and peg.1456

497. rxn03931, EC 3.7.1.-
   H2O + DKDI -> H+ + DKH  (cytosol)
   Genes: peg.402

498. Putrescine-ABC transport (rxn05163), EC 3.6.3.31
   H2O [cytosol] + ATP [cytosol] + Putrescine [extracellular] -> ADP [cytosol] + Phosphate [cytosol] + H+ [cytosol] + Putrescine [cytosol]
   Genes: peg.3022 and peg.793 and peg.794 and peg.795

499. Cobalamin uptake in via ABC transport (rxn05515), EC 3.6.3.33
   H2O [cytosol] + ATP [cytosol] + Vitamin B12r [extracellular] -> ADP [cytosol] + Phosphate [cytosol] + H+ [cytosol] + Vitamin B12r [cytosol]
   Genes: peg.1051

500. 4-oxalocrotonate tautomerase (rxn02788), EC 5.3.2.-
   2-Hydroxymuconate <-> 4-Oxalocrotonate  (cytosol)
   Genes: peg.2691

501. (S)-Dihydroorotate:oxygen oxidoreductase (rxn01360), EC 1.3.3.1
   O2 + S-Dihydroorotate -> H2O2 + Orotate  (cytosol)
   Genes: peg.1934 and peg.3031

502. trans,trans-Farnesyl-diphosphate:isopentenyl-diphosphate (rxn01486), EC 2.5.1.29
   Isopentenyldiphosphate + Farnesyldiphosphate -> PPi + Geranylgeranyl diphosphate  (cytosol)
   Genes: (peg.2031 and peg.2033) or (peg.2771 and peg.2772)

503. GGTT (rxn05287), EC 2.5.1.81
   Isopentenyldiphosphate + Geranylgeranyl diphosphate -> PPi + pendp  (cytosol)
   Genes: (peg.2031 and peg.2033) or (peg.2771 and peg.2772)

504. PPTT (rxn03892), EC 2.5.1.33
   Isopentenyldiphosphate + pendp -> PPi + all-trans-Hexaprenyl diphosphate  (cytosol)
   Genes: (peg.2031 and peg.2033) or (peg.2771 and peg.2772)

505. trans-hexaprenyltranstransferase (rxn03891), EC 2.5.1.30
   Isopentenyldiphosphate + all-trans-Hexaprenyl diphosphate -> PPi + all-trans-Heptaprenyl diphosphate  (cytosol)
   Genes: (peg.2031 and peg.2033) or (peg.2771 and peg.2772)

506. rxn12008, EC 2.5.1.-
   Isopentenyldiphosphate + all-trans-Heptaprenyl diphosphate -> PPi + Farnesylfarnesylgeraniol  (cytosol)
   Genes: INITIALGAPFILLING

507. 1,4-dihydroxy-2-naphthoate octaprenyltransferase (rxn08333), EC 2.5.1.74
   H+ + 1-4-Dihydroxy-2-naphthoate + Farnesylfarnesylgeraniol -> CO2 + PPi + 2-Demethylmenaquinol 8  (cytosol)
   Genes: peg.1774

508. Hydroxybenzoate octaprenyltransferase (rxn03893), EC 2.5.1.-
   4-Hydroxybenzoate + Farnesylfarnesylgeraniol -> PPi + 3-Octaprenyl-4-hydroxybenzoate  (cytosol)
   Genes: INITIALGAPFILLING

509. Octaprenyl-hydroxybenzoate decarboxylase (rxn03393), EC 4.1.1.-
   H+ + 3-Octaprenyl-4-hydroxybenzoate -> CO2 + 2-Octaprenylphenol  (cytosol)
   Genes: INITIALGAPFILLING

510. rxn03394, EC 1.14.13.-
   NADPH + O2 + H+ + 2-Octaprenylphenol -> H2O + NADP + 2-Octaprenyl-6-hydroxyphenol  (cytosol)
   Genes: GAPFILLING

511. Dipeptide transport via ABC system (ala-thr) (rxn05545), EC 3.A.1.5.-
   H2O [cytosol] + ATP [cytosol] + ala-L-Thr-L [extracellular] -> ADP [cytosol] + Phosphate [cytosol] + H+ [cytosol] + ala-L-Thr-L [cytosol]
   Genes: (peg.180 and peg.181 and peg.182) or (peg.188) or (peg.198) or (peg.2137) or (peg.2281 and peg.2282 and peg.2283 and peg.2284 and peg.2285) or (peg.292) or (peg.3083)

512. adenylate kinase (Inorganic triphosphate) (rxn10052), EC 2.7.4.3
   AMP + H+ + Triphosphate <-> ADP + PPi  (cytosol)
   Genes: peg.2742

513. Potassium uptake (rxn05206), EC 1.A.1.-.-
   K+ [extracellular] <-> K+ [cytosol]
   Genes: peg.1002

514. D-Methionine-ABC transport (rxn05183), EC 7.4.2.j
   H2O [cytosol] + ATP [cytosol] + D-Methionine [extracellular] -> ADP [cytosol] + Phosphate [cytosol] + H+ [cytosol] + D-Methionine [cytosol]
   Genes: (peg.2495 and peg.2496 and peg.2497) or (peg.309 and peg.310 and peg.311)

515. Dipeptide transport via ABC system (ala-glu) (rxn05541), EC 3.A.1.5.-
   H2O [cytosol] + ATP [cytosol] + ala-L-glu-L [extracellular] -> ADP [cytosol] + Phosphate [cytosol] + H+ [cytosol] + ala-L-glu-L [cytosol]
   Genes: (peg.180 and peg.181 and peg.182) or (peg.188) or (peg.198) or (peg.2137) or (peg.2281 and peg.2282 and peg.2283 and peg.2284 and peg.2285) or (peg.292) or (peg.3083)

516. Dipeptide transport via ABC system (gly-gln) (rxn05547), EC 3.6.3.23, 3.A.1.5.-
   H2O [cytosol] + ATP [cytosol] + Gly-Gln [extracellular] -> ADP [cytosol] + Phosphate [cytosol] + H+ [cytosol] + Gly-Gln [cytosol]
   Genes: (peg.180 and peg.181 and peg.182) or (peg.188) or (peg.198) or (peg.2137) or (peg.2281 and peg.2282 and peg.2283 and peg.2284 and peg.2285) or (peg.292) or (peg.3083)

517. Dipeptide transport via ABC system (gly-pro-L) (rxn05538), EC 3.A.1.5.-
   H2O [cytosol] + ATP [cytosol] + gly-pro-L [extracellular] -> ADP [cytosol] + Phosphate [cytosol] + H+ [cytosol] + gly-pro-L [cytosol]
   Genes: (peg.180 and peg.181 and peg.182) or (peg.188) or (peg.198) or (peg.2137) or (peg.2281 and peg.2282 and peg.2283 and peg.2284 and peg.2285) or (peg.292) or (peg.3083)

518. aminopeptidase (rxn12638)
   H2O + gly-pro-L -> Glycine + H+ + L-Proline  (cytosol)
   Genes: (peg.1380) or (peg.1809)

519. allantoin transport in via proton symport (rxn05682)
   H+ [extracellular] + Allantoin [extracellular] <-> H+ [cytosol] + Allantoin [cytosol]
   Genes: peg.470

520. L-Methionine ABC transport (rxn05219), EC 3.6.3.22
   H2O [cytosol] + ATP [cytosol] + L-Methionine [extracellular] -> ADP [cytosol] + Phosphate [cytosol] + L-Methionine [cytosol] + H+ [cytosol]
   Genes: (peg.2495 and peg.2496 and peg.2497) or (peg.309 and peg.310 and peg.311)

521. Nicotinate D-ribonucleotide phosphohydrolase (rxn02400), EC 3.1.3.5
   H2O + Nicotinate ribonucleotide -> Phosphate + H+ + Nicotinate D-ribonucleoside  (cytosol)
   Genes: peg.3057

522. hydrogenase (ubiquinone-8: 2 protons) (rxn10118), EC 1.18.99.1
   2 H+ [cytosol] + H2 [cytosol] + Ubiquinone-8 [cytosol] -> 2 H+ [extracellular] + Ubiquinol-8 [cytosol]
   Genes: peg.2847

523. cadminum transport out via antiport (rxn05517)
   H+ [extracellular] + K+ [extracellular] + Cd2+ [cytosol] <-> H+ [cytosol] + K+ [cytosol] + Cd2+ [extracellular]
   Genes: peg.2702

524. isotetradecanoyl-lipoteichoic acid synthesis (n=24), linked, N-acetylglucosamine substituted (rxn10312), EC 2.7.8.-
   24 UDP-N-acetylglucosamine + Isotetradecanoyllipoteichoic acid (n=24), linked, unsubstituted <-> 24 UDP + Isotetradecanoyllipoteichoic acid (n=24), linked, N-acetyl-D-glucosamine  (cytosol)
   Genes: (peg.2645) or (peg.948)

525. Nicotinamide ribonucleotide phosphohydrolase (rxn01670), EC 3.1.3.5
   H2O + Nicotinamide ribonucleotide -> Phosphate + H+ + N-Ribosylnicotinamide  (cytosol)
   Genes: peg.3057

526. ATP:L-rhamnulose 1-phosphotransferase (rxn01390), EC 2.7.1.5
   ATP + L-Lyxulose <-> ADP + L-Xylulose 1-phosphate  (cytosol)
   Genes: peg.2960

527. L-O-Phosphoserine phosphohydrolase (rxn00420), EC 3.1.3.3
   H2O + phosphoserine -> Phosphate + L-Serine + H+  (cytosol)
   Genes: peg.889

528. Dipeptide transport via ABC system (gly-asn) (rxn05546), EC 3.A.1.5.-
   H2O [cytosol] + ATP [cytosol] + gly-asn-L [extracellular] -> ADP [cytosol] + Phosphate [cytosol] + H+ [cytosol] + gly-asn-L [cytosol]
   Genes: (peg.180 and peg.181 and peg.182) or (peg.188) or (peg.198) or (peg.2137) or (peg.2281 and peg.2282 and peg.2283 and peg.2284 and peg.2285) or (peg.292) or (peg.3083)

529. Pyrophosphate phosphohydrolase (rxn00001), EC 3.6.1.1
   H2O + PPi -> 2 Phosphate + 2 H+  (cytosol)
   Genes: peg.1475

530. isopentadecanoyl-lipoteichoic acid synthesis (n=24), linked, N-acetylglucosamine substituted (rxn10313), EC 2.7.8.-
   24 UDP-N-acetylglucosamine + Isopentadecanoyllipoteichoic acid (n=24), linked, unsubstituted <-> 24 UDP + Isopentadecanoyllipoteichoic acid (n=24), linked, N-acetyl-D-glucosamine  (cytosol)
   Genes: (peg.2645) or (peg.948)

531. Maltodextrin glucosidase (dextrin) (rxn09989)
   5 H2O + Dextrin -> 6 D-Glucose  (cytosol)
   Genes: peg.221

532. PIt6 (rxn05312), EC 2.A.20.-.-
   Phosphate [cytosol] + H+ [cytosol] -> Phosphate [extracellular] + H+ [extracellular]
   Genes: (peg.2335) or (peg.426)

533. cadmium transport out via ABC system (rxn05516), EC 3.6.3.3, 3.6.3.46, 3.A.3.-.-
   H2O [cytosol] + ATP [cytosol] + Cd2+ [cytosol] -> ADP [cytosol] + Phosphate [cytosol] + H+ [cytosol] + Cd2+ [extracellular]
   Genes: peg.640

534. Maltotriose transport via ABC system (rxn05608), EC 3.6.3.18
   H2O [cytosol] + ATP [cytosol] + Amylotriose [extracellular] -> ADP [cytosol] + Phosphate [cytosol] + H+ [cytosol] + Amylotriose [cytosol]
   Genes: peg.2214 and peg.2215 and peg.2216

535. O-Succinylbenzoyl-CoA 1,4-dihydroxy-2-naphthoate-lyase (rxn02898), EC 4.1.3.36
   Succinylbenzoyl-CoA -> CoA + 1-4-Dihydroxy-2-naphthoate  (cytosol)
   Genes: peg.1770

536. cytosine transport in via proton symport (rxn05527)
   H+ [extracellular] + Cytosine [extracellular] <-> H+ [cytosol] + Cytosine [cytosol]
   Genes: peg.470

537. Dipeptide transport via ABC system (ala-gln) (rxn05540), EC 3.6.3.23, 3.A.1.5.-
   H2O [cytosol] + ATP [cytosol] + Ala-Gln [extracellular] -> ADP [cytosol] + Phosphate [cytosol] + H+ [cytosol] + Ala-Gln [cytosol]
   Genes: (peg.180 and peg.181 and peg.182) or (peg.188) or (peg.198) or (peg.2137) or (peg.2281 and peg.2282 and peg.2283 and peg.2284 and peg.2285) or (peg.292) or (peg.3083)

538. dihydoorotic acid dehydrogenase (quinone8) (rxn08335), EC 1.3.3.1, 1.3.5.2
   S-Dihydroorotate + Ubiquinone-8 -> Orotate + Ubiquinol-8  (cytosol)
   Genes: peg.1934 and peg.3031

539. riboflavin transport in/out via proton symport (rxn05645)
   H+ [extracellular] + Riboflavin [extracellular] <-> H+ [cytosol] + Riboflavin [cytosol]
   Genes: peg.2046

540. nitrite transport in via proton symport (rxn05625)
   H+ [extracellular] + Nitrite [extracellular] <-> H+ [cytosol] + Nitrite [cytosol]
   Genes: peg.3056

541. ATP phosphohydrolase (protein-secreting) (rxn00062), EC 3.6.1.3
   H2O + ATP -> ADP + Phosphate + H+  (cytosol)
   Genes: none (spontaneous)

542. 2-Oxo-4-methyl-3-carboxypentanoate decarboxylation (rxn01208)
   H+ + 2-isopropyl-3-oxosuccinate -> CO2 + 4MOP  (cytosol)
   Genes: none (spontaneous)

543. rxn04132
   H2O + 5-Hydroxyisourate -> CO2 + (R)-Allantoin  (cytosol)
   Genes: none (spontaneous)

544. rxn04133
   H2O + 5-Hydroxyisourate -> CO2 + Allantoin  (cytosol)
   Genes: none (spontaneous)

545. H2Ot5 (rxn05319)
   H2O [cytosol] -> H2O [extracellular]
   Genes: none (spontaneous)

546. CO2 transport via diffusion (rxn05467)
   CO2 [extracellular] <-> CO2 [cytosol]
   Genes: none (spontaneous)

547. O2 transport via diffusion (rxn05468)
   O2 [extracellular] <-> O2 [cytosol]
   Genes: none (spontaneous)

548. L-glutamate 5-semialdehyde dehydratase (spontaneous) (rxn02374)
   L-Glutamate5-semialdehyde -> H2O + H+ + 1-Pyrroline-5-carboxylate  (cytosol)
   Genes: none (spontaneous)

549. rxn05116
   H+ + 2-Amino-3-oxo-4-phosphonooxybutyrate -> CO2 + 3-Amino-2-oxopropyl phosphate  (cytosol)
   Genes: none (spontaneous)

550. rxn03012, EC 3.5.99.-
   L-2-Amino-6-oxopimelate -> H2O + H+ + tetrahydrodipicolinate  (cytosol)
   Genes: none (spontaneous)

551. carbamate hydro-lyase (rxn05064), EC 4.2.1.104
   2 H+ + Carbamate <-> CO2 + NH3  (cytosol)
   Genes: none (spontaneous)

552. L-2-amino-3-oxobutanoate decarboxylation (spontaneous) (rxn02666)
   H+ + L-2-Amino-acetoacetate -> CO2 + Aminoacetone  (cytosol)
   Genes: none (spontaneous)

553. rxn04457
   H+ + 5-Hydroxy-2-oxo-4-ureido-2,5-dihydro-1H-imidazole-5-carboxylate -> CO2 + (R)-Allantoin  (cytosol)
   Genes: none (spontaneous)

554. rxn04456, EC 4.1.1.-
   H+ + 5-Hydroxy-2-oxo-4-ureido-2,5-dihydro-1H-imidazole-5-carboxylate -> CO2 + Allantoin  (cytosol)
   Genes: none (spontaneous)

555. 2-Aminoadipate 6-semialdehyde (rxn01664), EC 1.4.1.18
   2-Aminoadipate 6-semialdehyde -> H2O + H+ + delta1-Piperideine-6-L-carboxylate  (cytosol)
   Genes: none (spontaneous)

556. 6-Amino-2-oxohexanoate cyclation (rxn02916)
   2-Oxo-6-aminocaproate -> H2O + H+ + delta1-Piperideine-2-carboxylate  (cytosol)
   Genes: none (spontaneous)

557. Urea transport via facilitate diffusion (rxn05667)
   Urea [extracellular] <-> Urea [cytosol]
   Genes: none (spontaneous)

558. chlorideion transport out via diffusion (rxn10473)
   Cl- [extracellular] <-> Cl- [cytosol]
   Genes: UNIVERSAL

559. magnesium transport via ABC system (rxn10571), EC 3.6.3.2, 7.2.2.m
   H2O [cytosol] + ATP [cytosol] + Mg_Mg [extracellular] -> ADP [cytosol] + Phosphate [cytosol] + H+ [cytosol] + Mg_Mg [cytosol]
   Genes: UNIVERSAL

560. Fe3+-ABC transport (rxn05195), EC 3.6.3.30, 7.2.2.e
   H2O [cytosol] + ATP [cytosol] + fe3 [extracellular] -> ADP [cytosol] + Phosphate [cytosol] + H+ [cytosol] + fe3 [cytosol]
   Genes: UNIVERSAL

561. stearoyl-UDP-glucosyltransferase (monoglucosyl) (rxn10282)
   UDP-glucose + 1,2-Diacyl-sn-glycerol dioctadecanoyl <-> UDP + Monoglucosyl-1,2 distearoylglycerol  (cytosol)
   Genes: INITIALGAPFILLING

562. stearoyl-UDP-glucosyltransferase (diglucosyl) (rxn10273)
   UDP-glucose + Monoglucosyl-1,2 distearoylglycerol <-> UDP + Diglucosyl-1,2 distearoylglycerol  (cytosol)
   Genes: INITIALGAPFILLING

563. stearoyl-lipoteichoic acid synthesis (n=24), linked, unsubstituted (rxn10291), EC 2.7.8.12
   24 CDPglycerol + Diglucosyl-1,2 distearoylglycerol <-> 24 CMP + Stearoyllipoteichoic acid (n=24), linked, unsubstituted  (cytosol)
   Genes: INITIALGAPFILLING

564. stearoyl-lipoteichoic acid synthesis (n=24), linked, N-acetylglucosamine substituted (rxn10309), EC 2.7.8.-
   24 UDP-N-acetylglucosamine + Stearoyllipoteichoic acid (n=24), linked, unsubstituted <-> 24 UDP + Stearoyllipoteichoic acid (n=24), linked, N-acetyl-D-glucosamine  (cytosol)
   Genes: (peg.2645) or (peg.948)

565. stearoyl-lipoteichoic acid synthesis (n=24), linked, glucose substituted (rxn10300), EC 2.4.1.52
   24 UDP-glucose + Stearoyllipoteichoic acid (n=24), linked, unsubstituted <-> 24 UDP + Stearoyllipoteichoic acid (n=24), linked, glucose substituted  (cytosol)
   Genes: INITIALGAPFILLING

566. isoheptadecanoyl-UDP-glucosyltransferase (monoglucosyl) (rxn10283)
   UDP-glucose + 1,2-Diisoheptadecanoyl-sn-glycerol <-> UDP + Monoglucosyl-1,2 diisoheptadecanoylglycerol  (cytosol)
   Genes: INITIALGAPFILLING

567. isoheptadecanoyl-UDP-glucosyltransferase (diglucosyl) (rxn10274)
   UDP-glucose + Monoglucosyl-1,2 diisoheptadecanoylglycerol <-> UDP + Diglucosyl-1,2 diisoheptadecanoylglycerol  (cytosol)
   Genes: INITIALGAPFILLING

568. isoheptadecanoyl-lipoteichoic acid synthesis (n=24), linked, unsubstituted (rxn10292), EC 2.7.8.12
   24 CDPglycerol + Diglucosyl-1,2 diisoheptadecanoylglycerol <-> 24 CMP + Isoheptadecanoyllipoteichoic acid (n=24), linked, unsubstituted  (cytosol)
   Genes: INITIALGAPFILLING

569. isoheptadecanoyl-lipoteichoic acid synthesis (n=24), linked, N-acetylglucosamine substituted (rxn10310), EC 2.7.8.-
   24 UDP-N-acetylglucosamine + Isoheptadecanoyllipoteichoic acid (n=24), linked, unsubstituted <-> 24 UDP + Isoheptadecanoyllipoteichoic acid (n=24), linked, N-acetyl-D-glucosamine  (cytosol)
   Genes: (peg.2645) or (peg.948)

570. isoheptadecanoyl-lipoteichoic acid synthesis (n=24), linked, glucose substituted (rxn10301), EC 2.4.1.52
   24 UDP-glucose + Isoheptadecanoyllipoteichoic acid (n=24), linked, unsubstituted <-> 24 UDP + Isoheptadecanoyllipoteichoic acid (n=24), linked, glucose substituted  (cytosol)
   Genes: INITIALGAPFILLING

571. anteisoheptadecanoyl-UDP-glucosyltransferase (monoglucosyl) (rxn10284)
   UDP-glucose + 1,2-Dianteisoheptadecanoyl-sn-glycerol <-> UDP + Monoglucosyl-1,2 dianteisoheptadecanoylglycerol  (cytosol)
   Genes: INITIALGAPFILLING

572. anteisoheptadecanoyl-UDP-glucosyltransferase (diglucosyl) (rxn10275)
   UDP-glucose + Monoglucosyl-1,2 dianteisoheptadecanoylglycerol <-> UDP + Diglucosyl-1,2 dianteisoheptadecanoylglycerol  (cytosol)
   Genes: INITIALGAPFILLING

573. anteisoheptadecanoyl-lipoteichoic acid synthesis (n=24), linked, unsubstituted (rxn10293), EC 2.7.8.12
   24 CDPglycerol + Diglucosyl-1,2 dianteisoheptadecanoylglycerol <-> 24 CMP + Anteisoheptadecanoyllipoteichoic acid (n=24), linked, unsubstituted  (cytosol)
   Genes: INITIALGAPFILLING

574. anteisoheptadecanoyl-lipoteichoic acid synthesis (n=24), linked, N-acetylglucosamine substituted (rxn10311), EC 2.7.8.-
   24 UDP-N-acetylglucosamine + Anteisoheptadecanoyllipoteichoic acid (n=24), linked, unsubstituted <-> 24 UDP + Anteisoheptadecanoyllipoteichoic acid (n=24), linked, N-acetyl-D-glucosamine  (cytosol)
   Genes: (peg.2645) or (peg.948)

575. anteisoheptadecanoyl-lipoteichoic acid synthesis (n=24), linked, glucose substituted (rxn10302), EC 2.4.1.52
   24 UDP-glucose + Anteisoheptadecanoyllipoteichoic acid (n=24), linked, unsubstituted <-> 24 UDP + Anteisoheptadecanoyllipoteichoic acid (n=24), linked, glucose substituted  (cytosol)
   Genes: INITIALGAPFILLING

576. GTP 7,8-8,9-dihydrolase (pyrophosphate-forming) (rxn00300), EC 3.5.4.25
   3 H2O + GTP -> PPi + Formate + H+ + 2,5-Diamino-6-(5'-phosphoribosylamino)-4-pyrimidineone  (cytosol)
   Genes: GAPFILLING

577. 2,5-Diamino-6-hydroxy-4-(5-phosphoribosylamino)-pyrimidine (rxn02475), EC 3.5.4.26
   H2O + H+ + 2,5-Diamino-6-(5'-phosphoribosylamino)-4-pyrimidineone -> NH3 + 5-Amino-6--5-phosphoribosylaminouracil  (cytosol)
   Genes: GAPFILLING

578. 5-amino-6-(5-phosphoribitylamino)uracil:NADP+ 1'-oxidoreductase (rxn02474), EC 1.1.1.193
   NADP + 5-Amino-6--5-phosphoribitylaminouracil <-> NADPH + H+ + 5-Amino-6--5-phosphoribosylaminouracil  (cytosol)
   Genes: GAPFILLING

579. L-Ornithine carboxy-lyase (rxn00470), EC 4.1.1.17
   Ornithine + H+ -> CO2 + Putrescine  (cytosol)
   Genes: GAPFILLING

580. chorismate pyruvate-lyase (4-hydroxybenzoate-forming) (rxn00966), EC 4.1.3.40
   Chorismate -> Pyruvate + 4-Hydroxybenzoate  (cytosol)
   Genes: GAPFILLING

581. 2-Amino-4-hydroxy-6-(erythro-1,2,3-trihydroxypropyl) (rxn03167), EC 3.1.3.1
   3 H2O + 7,8-Dihydroneopterin 3'-triphosphate -> 3 Phosphate + 3 H+ + Dihydroneopterin  (cytosol)
   Genes: GAPFILLING

582. 2-Octaprenyl-3-methyl-6-methoxy-1,4-benzoquinone ,NADPH2:oxygen (rxn04139), EC 1.14.13.-
   NADPH + O2 + 2-Octaprenyl-3-methyl-6-methoxy-1,4-benzoquinone -> H2O + NADP + 2-Octaprenyl-3-methyl-5-hydroxy-6-methoxy-1,4-benzoquinone  (cytosol)
   Genes: GAPFILLING

583. pyrimidine phosphatase (rxn05039), EC 3.1.3.-
   H2O + 5-Amino-6--5-phosphoribitylaminouracil -> Phosphate + H+ + 4--1-D-Ribitylamino-5-aminouracil  (cytosol)
   Genes: GAPFILLING

584. 6,7-Dimethyl-8-(1-D-ribityl)lumazine:6,7-dimethyl-8-(1-D-ribityl) (rxn03080), EC 2.5.1.78
   4--1-D-Ribitylamino-5-aminouracil + 3-4-dihydroxy-2-butanone4-phosphate <-> 2 H2O + Phosphate + H+ + 6-7-Dimethyl-8--1-D-ribityllumazine  (cytosol)
   Genes: GAPFILLING

585. 6,7-Dimethyl-8-(1-D-ribityl)lumazine:6,7-dimethyl-8-(1-D-ribityl) (rxn00048), EC 2.5.1.9
   2 6-7-Dimethyl-8--1-D-ribityllumazine -> Riboflavin + 4--1-D-Ribitylamino-5-aminouracil  (cytosol)
   Genes: GAPFILLING

586. 3,4-Dihydroxy-2-butanone 4-phosphate synthase (rxn05040), EC 4.1.99.12
   D-Ribulose5-phosphate -> Formate + H+ + 3-4-dihydroxy-2-butanone4-phosphate  (cytosol)
   Genes: GAPFILLING

587. 5-Methylthio-D-ribose transport in/out via proton symport (rxn05481)
   H+ [extracellular] + 5-Methylthio-D-ribose [extracellular] <-> H+ [cytosol] + 5-Methylthio-D-ribose [cytosol]
   Genes: GAPFILLING

588. 4-amino-5-hydroxymethyl-2-methylpyrimidine synthetase (rxn09997)
   H2O + AIR <-> 0.5 O2 + Phosphate + 2 H+ + Glycolaldehyde + Toxopyrimidine  (cytosol)
   Genes: GAPFILLING

589. glycolaldehyde:NAD+ oxidoreductase (rxn00979), EC 1.2.1.21
   H2O + NAD + Glycolaldehyde <-> NADH + 2 H+ + Glycolate  (cytosol)
   Genes: GAPFILLING

590. calcium transport via ABC system (rxn10447), EC 3.6.3.-
   H2O [cytosol] + ATP [cytosol] + Ca2+ [extracellular] -> ADP [cytosol] + Phosphate [cytosol] + Ca2+ [cytosol] + H+ [cytosol]
   Genes: GAPFILLING

591. Coproporphyrinogen:oxygen oxidoreductase(decarboxylating) (rxn02303), EC 1.3.3.3
   O2 + 2 H+ + CoproporphyrinogenIII <-> 2 H2O + 2 CO2 + ProtoporphyrinogenIX  (cytosol)
   Genes: peg.1502

592. ZN2t4 (rxn05315)
   Zn2+ [cytosol] + H+ [extracellular] + K+ [extracellular] <-> Zn2+ [extracellular] + H+ [cytosol] + K+ [cytosol]
   Genes: peg.2702

593. Zinc-ABC transport (rxn05150), EC 3.A.1.15.-, 7.2.2.s
   H2O [cytosol] + ATP [cytosol] + Zn2+ [extracellular] -> ADP [cytosol] + Phosphate [cytosol] + Zn2+ [cytosol] + H+ [cytosol]
   Genes: peg.1768

594. Copper transport via ABC system (rxn10481)
   H2O [cytosol] + ATP [cytosol] + Cu2+ [extracellular] -> ADP [cytosol] + Phosphate [cytosol] + Cu2+ [cytosol] + H+ [cytosol]
   Genes: (peg.1954) or (peg.640)

595. Copper export via ATPase (rxn05528), EC 3.6.3.-, 3.6.3.4, 3.A.3.-.-
   H2O [cytosol] + ATP [cytosol] + Cu2+ [cytosol] -> ADP [cytosol] + Phosphate [cytosol] + Cu2+ [extracellular] + H+ [cytosol]
   Genes: (peg.1954) or (peg.640)